One subsystem of EC_HMR_wBiomass (SysBioChalmers/EnzymeConstrained_humanModels), a genome-scale metabolic model of Homo sapiens: 58 reactions and 1 gene.
The model file names no subsystems; reactions are grouped by the subsystem or pathway that their identifiers have in BiGG, VMH, KEGG or MetaCyc, so a group may be only a fragment of its pathway.

1. HMR_9489
   [phosphorylase A] + 4 H2O => 2 [phosphorylase B] + 4 Pi  (cytosol)

2. HMR_9494
   [myosin light chain]-phosphate + H2O => m00190c + Pi  (cytosol)

3. HMR 9561
   H2O + retinyl palmitate => palmitate + retinol  (extracellular)
   Genes: CLPS

4. HMR_9798
   ATP + 2 D-alanine => ADP + Pi + D-alanyl-D-alanine  (cytosol)

5. HMR_1403
   7-peroxy-docosahexaenoate + H+ => DHA + O2-  (cytosol)

6. HMR_1410
   2 DHA + 3 O2 => 11-peroxy-docosahexaenoate + 4-hydroperoxy-H4-neuroprostane + H+  (cytosol)

7. HMR_1406
   11-peroxy-docosahexaenoate + H+ => DHA + O2-  (cytosol)

8. HMR_1411
   2 DHA + 3 O2 => 11-peroxy-docosahexaenoate + 7-hydroperoxy-H4-neuroprostane + H+  (cytosol)

9. HMR_1420
   7-hydroperoxy-H4-neuroprostane + ascorbate => 7-hydroxy-E4-neuroprostane + dehydroascorbic acid + H2O  (cytosol)

10. (reversible)
   7-hydroxy-E4-neuroprostane + dehydroascorbic acid + H2O => 7-hydroperoxy-H4-neuroprostane + ascorbate  (cytosol)

11. HMR_1421
   7-hydroperoxy-H4-neuroprostane + ascorbate => 7-hydroxy-D4-neuroprostane + dehydroascorbic acid + H2O  (cytosol)

12. (reversible)
   7-hydroxy-D4-neuroprostane + dehydroascorbic acid + H2O => 7-hydroperoxy-H4-neuroprostane + ascorbate  (cytosol)

13. HMR_1415
   10-peroxy-docosahexaenoate + ascorbate + O2 => 14-hydroperoxy-H4-neuroprostane + monodehydroascorbate  (cytosol)

14. HMR_1428
   14-hydroperoxy-H4-neuroprostane + ascorbate => 14-hydroxy-E4-neuroprostane + dehydroascorbic acid + H2O  (cytosol)

15. (reversible)
   14-hydroxy-E4-neuroprostane + dehydroascorbic acid + H2O => 14-hydroperoxy-H4-neuroprostane + ascorbate  (cytosol)

16. HMR_1429
   14-hydroperoxy-H4-neuroprostane + ascorbate => 14-hydroxy-D4-neuroprostane + dehydroascorbic acid + H2O  (cytosol)

17. (reversible)
   14-hydroxy-D4-neuroprostane + dehydroascorbic acid + H2O => 14-hydroperoxy-H4-neuroprostane + ascorbate  (cytosol)

18. HMR_1422
   10-hydroperoxy-H4-neuroprostane + ascorbate => 10-hydroxy-E4-neuroprostane + dehydroascorbic acid + H2O  (cytosol)

19. (reversible)
   10-hydroxy-E4-neuroprostane + dehydroascorbic acid + H2O => 10-hydroperoxy-H4-neuroprostane + ascorbate  (cytosol)

20. HMR_1423
   10-hydroperoxy-H4-neuroprostane + ascorbate => 10-hydroxy-D4-neuroprostane + dehydroascorbic acid + H2O  (cytosol)

21. (reversible)
   10-hydroxy-D4-neuroprostane + dehydroascorbic acid + H2O => 10-hydroperoxy-H4-neuroprostane + ascorbate  (cytosol)

22. HMR_1424
   11-hydroperoxy-H4-neuroprostane + ascorbate => 11-hydroxy-E4-neuroprostane + dehydroascorbic acid + H2O  (cytosol)

23. (reversible)
   11-hydroxy-E4-neuroprostane + dehydroascorbic acid + H2O => 11-hydroperoxy-H4-neuroprostane + ascorbate  (cytosol)

24. HMR_1425
   11-hydroperoxy-H4-neuroprostane + ascorbate => 11-hydroxy-D4-neuroprostane + dehydroascorbic acid + H2O  (cytosol)

25. (reversible)
   11-hydroxy-D4-neuroprostane + dehydroascorbic acid + H2O => 11-hydroperoxy-H4-neuroprostane + ascorbate  (cytosol)

26. HMR_1426
   13-hydroperoxy-H4-neuroprostane + ascorbate => 13-hydroxy-E4-neuroprostane + dehydroascorbic acid + H2O  (cytosol)

27. (reversible)
   13-hydroxy-E4-neuroprostane + dehydroascorbic acid + H2O => 13-hydroperoxy-H4-neuroprostane + ascorbate  (cytosol)

28. HMR_1427
   13-hydroperoxy-H4-neuroprostane + 2 H+ => 13-hydroxy-D4-neuroprostane + H2O  (cytosol)

29. (reversible)
   13-hydroxy-D4-neuroprostane + H2O => 13-hydroperoxy-H4-neuroprostane + 2 H+  (cytosol)

30. HMR_1432
   20-hydroperoxy-H4-neuroprostane + ascorbate => 20-hydroxy-D4-neuroprostane + dehydroascorbic acid + H2O  (cytosol)

31. (reversible)
   20-hydroxy-D4-neuroprostane + dehydroascorbic acid + H2O => 20-hydroperoxy-H4-neuroprostane + ascorbate  (cytosol)

32. HMR_1433
   20-hydroperoxy-H4-neuroprostane + ascorbate => 20-hydroxy-E4-neuroprostane + dehydroascorbic acid + H2O  (cytosol)

33. (reversible)
   20-hydroxy-E4-neuroprostane + dehydroascorbic acid + H2O => 20-hydroperoxy-H4-neuroprostane + ascorbate  (cytosol)

34. HMR_1412
   2 DHA + 3 O2 => 10-hydroperoxy-H4-neuroprostane + 14-peroxy-docosahexaenoate + H+  (cytosol)

35. HMR_1407
   14-peroxy-docosahexaenoate + H+ => DHA + O2-  (cytosol)

36. HMR_1413
   2 DHA + 3 O2 => 11-hydroperoxy-H4-neuroprostane + 7-peroxy-docosahexaenoate + H+  (cytosol)

37. HMR_1414
   2 DHA + 3 O2 => 13-hydroperoxy-H4-neuroprostane + 17-peroxy-docosahexaenoate + H+  (cytosol)

38. HMR_1409
   17-peroxy-docosahexaenoate + H+ => DHA + O2-  (cytosol)

39. HMR_1416
   2 DHA + 3 O2 => 14-peroxy-docosahexaenoate + 17-hydroperoxy-H4-neuroprostane + H+  (cytosol)

40. HMR_1430
   17-hydroperoxy-H4-neuroprostane + 2 H+ => 17-hydroxy-E4-neuroprostane + H2O  (cytosol)

41. (reversible)
   17-hydroxy-E4-neuroprostane + H2O => 17-hydroperoxy-H4-neuroprostane + 2 H+  (cytosol)

42. HMR_1431
   17-hydroperoxy-H4-neuroprostane + 2 H+ => 17-hydroxy-D4-neuroprostane + H2O  (cytosol)

43. (reversible)
   17-hydroxy-D4-neuroprostane + H2O => 17-hydroperoxy-H4-neuroprostane + 2 H+  (cytosol)

44. HMR_1417
   2 DHA + 3 O2 => 16-peroxy-docosahexaenoate + 20-hydroperoxy-H4-neuroprostane + H+  (cytosol)

45. HMR_1408
   16-peroxy-docosahexaenoate + H+ => DHA + O2-  (cytosol)

46. (reversible)
   DHA + O2- => 7-peroxy-docosahexaenoate + H+  (cytosol)

47. (reversible)
   DHA + O2- => 8-peroxy-docosahexaenoate + H+  (cytosol)

48. HMR_1404
   8-peroxy-docosahexaenoate + H+ => DHA + O2-  (cytosol)

49. (reversible)
   DHA + O2- => 10-peroxy-docosahexaenoate + H+  (cytosol)

50. HMR_1405
   10-peroxy-docosahexaenoate + H+ => DHA + O2-  (cytosol)

51. (reversible)
   DHA + O2- => 11-peroxy-docosahexaenoate + H+  (cytosol)

52. (reversible)
   DHA + O2- => 14-peroxy-docosahexaenoate + H+  (cytosol)

53. (reversible)
   DHA + O2- => 16-peroxy-docosahexaenoate + H+  (cytosol)

54. (reversible)
   DHA + O2- => 17-peroxy-docosahexaenoate + H+  (cytosol)

55. HMR_1418
   4-hydroperoxy-H4-neuroprostane + 2 H+ => 4-hydroxy-D4-neuroprostane + H2O  (cytosol)

56. (reversible)
   4-hydroxy-D4-neuroprostane + H2O => 4-hydroperoxy-H4-neuroprostane + 2 H+  (cytosol)

57. HMR_1419
   4-hydroperoxy-H4-neuroprostane + 2 H+ => 4-hydroxy-E4-neuroprostane + H2O  (cytosol)

58. (reversible)
   4-hydroxy-E4-neuroprostane + H2O => 4-hydroperoxy-H4-neuroprostane + 2 H+  (cytosol)

Subsystem: Isolated